One subsystem of SRR9205876.asm1 (Gibbons-Lab/2021_microbiome_course_data), a genome-scale metabolic model of an organism or community that the file does not name: 72 reactions and 3 genes.
The model file names no subsystems; reactions are grouped by the subsystem or pathway that their identifiers have in BiGG, VMH, KEGG or MetaCyc, so a group may be only a fragment of its pathway.

1. 3 Hydroxyacyl ACPCoA Transacylase
   (R)-3-Hydroxyoctanoyl-[acyl-carrier protein] + CoA <-> Acyl carrier protein + (R)-Hydroxyoctanoyl-CoA  (cytosol)

2. 3 hydroxyacyl Coa dehydratase   3R  3 hydroxyoctanoyl CoA
   (R)-Hydroxyoctanoyl-CoA <-> H2O + Trans-Oct-2-enoyl-CoA  (cytosol)

3. R hydroxy acyl CoA thioesterase  C80
   (R)-Hydroxyoctanoyl-CoA + H2O -> 3 hydroxyoctanoic acid + CoA + H+  (cytosol)

4. R 3 Hydroxyacid Acyl CoA Synthetase  C80
   3 hydroxyoctanoic acid + ATP + CoA -> (R)-Hydroxyoctanoyl-CoA + AMP + Diphosphate  (cytosol)
   Genes: k141_23_197 or k141_53_73

5. 3R  3 Hydroxyacyl CoANADP oxidoreductase, EC 1.1.1.36
   3-Oxooctanoyl-CoA + H+ + NADPH <-> (R)-Hydroxyoctanoyl-CoA + NADP+  (cytosol)
   Genes: k141_34_67

6. R 3 Hydroxyacid Acyl CoA Synthetase  C40
   ATP + (R)-3-Hydroxybutanoate + CoA -> (R)-3-Hydroxybutyryl-CoA + AMP + Diphosphate  (cytosol)
   Genes: k141_23_197 or k141_53_73

7. 3R  3 Hydroxyacyl CoANADP oxidoreductase, EC 1.1.1.36
   3-Oxodecanoyl-CoA + H+ + NADPH <-> (R)-Hydroxydecanoyl-CoA + NADP+  (cytosol)
   Genes: k141_34_67

8. R hydroxy acyl CoA thioesterase  C100
   (R)-Hydroxydecanoyl-CoA + H2O -> 3 hydroxydecanoic acid + CoA + H+  (cytosol)

9. R 3 Hydroxyacid Acyl CoA Synthetase  C100
   3 hydroxydecanoic acid + ATP + CoA -> (R)-Hydroxydecanoyl-CoA + AMP + Diphosphate  (cytosol)
   Genes: k141_23_197 or k141_53_73

10. R  Hydroxyacyl CoANADP oxidoreductase
   3-Oxododecanoyl-CoA + H+ + NADPH <-> (R)-3-Hydroxydodecanoyl-CoA + NADP+  (cytosol)
   Genes: k141_34_67

11. R hydroxy acyl CoA thioesterase  C120
   (R)-3-Hydroxydodecanoyl-CoA + H2O -> 3 Hydroxydodecanoic acid + CoA + H+  (cytosol)

12. R 3 Hydroxyacid Acyl CoA Synthetase  C120
   3 Hydroxydodecanoic acid + ATP + CoA -> (R)-3-Hydroxydodecanoyl-CoA + AMP + Diphosphate  (cytosol)
   Genes: k141_23_197 or k141_53_73

13. R  Hydroxyacyl CoANADP oxidoreductase
   3 oxo 5Z dodedecenyl CoA + H+ + NADPH <-> (R)-Hydroxydodecanoyl-5-en-CoA + NADP+  (cytosol)
   Genes: k141_34_67

14. R hydroxy acyl CoA thioesterase  C121
   (R)-Hydroxydodecanoyl-5-en-CoA + H2O -> 3 Hydroxydodecanoic 5 en acid + CoA + H+  (cytosol)

15. R 3 Hydroxyacid Acyl CoA Synthetase  C121
   3 Hydroxydodecanoic 5 en acid + ATP + CoA -> (R)-Hydroxydodecanoyl-5-en-CoA + AMP + Diphosphate  (cytosol)
   Genes: k141_23_197 or k141_53_73

16. R  Hydroxyacyl CoANADP oxidoreductase
   3 oxo 6Z dodedecenyl CoA + H+ + NADPH <-> 3 hydroxy 6Z dodedecenyl CoA + NADP+  (cytosol)
   Genes: k141_34_67

17. R hydroxy acyl CoA thioesterase  C121d6
   3 hydroxy 6Z dodedecenyl CoA + H2O -> 3 Hydroxydodecanoic 6 en acid + CoA + H+  (cytosol)

18. R 3 Hydroxyacid Acyl CoA Synthetase  C121d6
   3 Hydroxydodecanoic 6 en acid + ATP + CoA -> 3 hydroxy 6Z dodedecenyl CoA + AMP + Diphosphate  (cytosol)
   Genes: k141_23_197 or k141_53_73

19. 3R  3 Hydroxyacyl CoANADP oxidoreductase, EC 1.1.1.36
   3-Oxotetradecanoyl-CoA + H+ + NADPH <-> (R)-3-hydroxytetradecanoyl-coa + NADP+  (cytosol)
   Genes: k141_34_67

20. R hydroxy acyl CoA thioesterase  C140
   (R)-3-hydroxytetradecanoyl-coa + H2O -> 3 Hydroxytetradecanoic acid + CoA + H+  (cytosol)

21. R 3 Hydroxyacid Acyl CoA Synthetase  C140
   3 Hydroxytetradecanoic acid + ATP + CoA -> (R)-3-hydroxytetradecanoyl-coa + AMP + Diphosphate  (cytosol)
   Genes: k141_23_197 or k141_53_73

22. R  Hydroxyacyl CoANADP oxidoreductase
   3 oxo 5Z tetradecenyl CoA + H+ + NADPH <-> 3 hydroxy 5Z tetradecenyl CoA + NADP+  (cytosol)
   Genes: k141_34_67

23. R hydroxy acyl CoA thioesterase  C141
   3 hydroxy 5Z tetradecenyl CoA + H2O -> 3 hydroxy 5Z tetradecenic acid + CoA + H+  (cytosol)

24. R 3 Hydroxyacid Acyl CoA Synthetase  C141
   3 hydroxy 5Z tetradecenic acid + ATP + CoA -> 3 hydroxy 5Z tetradecenyl CoA + AMP + Diphosphate  (cytosol)
   Genes: k141_23_197 or k141_53_73

25. R  Hydroxyacyl CoANADP oxidoreductase
   3 oxo 7Z tetradecenyl CoA + H+ + NADPH <-> (R)-3-hydroxy-cis-myristol-7-eoyl-CoA + NADP+  (cytosol)
   Genes: k141_34_67

26. R hydroxy acyl CoA thioesterase  C141
   (R)-3-hydroxy-cis-myristol-7-eoyl-CoA + H2O -> 3 hydroxy cis myristol 7 en + CoA + H+  (cytosol)

27. R 3 Hydroxyacid Acyl CoA Synthetase  C141
   3 hydroxy cis myristol 7 en + ATP + CoA -> (R)-3-hydroxy-cis-myristol-7-eoyl-CoA + AMP + Diphosphate  (cytosol)
   Genes: k141_23_197 or k141_53_73

28. R  Hydroxyacyl CoANADP oxidoreductase
   3 oxo 5Z 8Z tetradec dienyl CoA + H+ + NADPH <-> 3 hydroxy 5Z 8Z tetradecedienyl CoA + NADP+  (cytosol)
   Genes: k141_34_67

29. R hydroxy acyl CoA thioesterase  C142
   3 hydroxy 5Z 8Z tetradecedienyl CoA + H2O -> 3 hydroxy 5Z 8Z tetradecedienic acid + CoA + H+  (cytosol)

30. R 3 Hydroxyacid Acyl CoA Synthetase  C142
   3 hydroxy 5Z 8Z tetradecedienic acid + ATP + CoA -> 3 hydroxy 5Z 8Z tetradecedienyl CoA + AMP + Diphosphate  (cytosol)
   Genes: k141_23_197 or k141_53_73

31. 3R  3 Hydroxyacyl CoANADP oxidoreductase, EC 1.1.1.36
   3-Oxohexanoyl-CoA + H+ + NADPH <-> (R)-Hydroxyhexanoyl-CoA + NADP+  (cytosol)
   Genes: k141_34_67

32. R hydroxy acyl CoA thioesterase  C60
   (R)-Hydroxyhexanoyl-CoA + H2O -> 3 hydroxyhexanoic acid + CoA + H+  (cytosol)

33. R 3 Hydroxyacid Acyl CoA Synthetase  C60
   3 hydroxyhexanoic acid + ATP + CoA -> (R)-Hydroxyhexanoyl-CoA + AMP + Diphosphate  (cytosol)
   Genes: k141_23_197 or k141_53_73

34. 3R  3 Hydroxyacyl CoANADP oxidoreductase
   3 oxoheptanoyl CoA + H+ + NADPH <-> 3 Hydroxyheptanoyl CoA + NADP+  (cytosol)
   Genes: k141_34_67

35. R hydroxy acyl CoA thioesterase  C70
   3 Hydroxyheptanoyl CoA + H2O -> 3 hydroxyheptanoic acid + CoA + H+  (cytosol)

36. R 3 Hydroxyacid Acyl CoA Synthetase  C70
   3 hydroxyheptanoic acid + ATP + CoA -> 3 Hydroxyheptanoyl CoA + AMP + Diphosphate  (cytosol)
   Genes: k141_23_197 or k141_53_73

37. 3R  3 Hydroxyacyl CoANADP oxidoreductase
   3 Oxononanoyl CoA + H+ + NADPH <-> 3 Hydroxynonanoyl CoA + NADP+  (cytosol)
   Genes: k141_34_67

38. R hydroxy acyl CoA thioesterase  C90
   3 Hydroxynonanoyl CoA + H2O -> 3 hydroxynonanoic acid + CoA + H+  (cytosol)

39. R 3 Hydroxyacid Acyl CoA Synthetase  C90
   3 hydroxynonanoic acid + ATP + CoA -> 3 Hydroxynonanoyl CoA + AMP + Diphosphate  (cytosol)
   Genes: k141_23_197 or k141_53_73

40. R  Hydroxyacyl CoANADP oxidoreductase
   3 Oxophenyldecanoyl CoA + H+ + NADPH <-> 3 Hydroxyphenyldecanoyl CoA + NADP+  (cytosol)
   Genes: k141_34_67

41. R hydroxy phenyl acyl CoA thioesterase  Phenyl C100
   3 Hydroxyphenyldecanoyl CoA + H2O -> 3 Hydroxy 10 phenyldecanoic acid + CoA + H+  (cytosol)

42. R 3 Hydroxyacid Acyl CoA Synthetase  Phenyl C100
   3 Hydroxy 10 phenyldecanoic acid + ATP + CoA -> 3 Hydroxyphenyldecanoyl CoA + AMP + Diphosphate  (cytosol)
   Genes: k141_53_73

43. R  Hydroxyacyl CoANADP oxidoreductase
   3 Oxophenylbutanoyl CoA + H+ + NADPH <-> 3 Hydroxyphenylbutanoyl CoA + NADP+  (cytosol)
   Genes: k141_34_67

44. R hydroxy phenyl acyl CoA thioesterase  Phenyl C40
   3 Hydroxyphenylbutanoyl CoA + H2O -> 3 Hydroxyphenylbutanoic acid + CoA + H+  (cytosol)

45. R 3 Hydroxyacid Acyl CoA Synthetase  Phenyl C40
   3 Hydroxyphenylbutanoic acid + ATP + CoA -> 3 Hydroxyphenylbutanoyl CoA + AMP + Diphosphate  (cytosol)
   Genes: k141_53_73

46. R  Hydroxyacyl CoANADP oxidoreductase
   3 Oxophenylpentanoyl CoA + H+ + NADPH <-> 3 Hydroxyphenylpentanoyl CoA + NADP+  (cytosol)
   Genes: k141_34_67

47. R hydroxy phenyl acyl CoA thioesterase  Phenyl C50
   3 Hydroxyphenylpentanoyl CoA + H2O -> 3 Hydroxy 5 phenylpentanoic acic + CoA + H+  (cytosol)

48. R 3 Hydroxyacid Acyl CoA Synthetase  Phenyl C50
   3 Hydroxy 5 phenylpentanoic acic + ATP + CoA -> 3 Hydroxyphenylpentanoyl CoA + AMP + Diphosphate  (cytosol)
   Genes: k141_53_73

49. R  Hydroxyacyl CoANADP oxidoreductase
   3 Oxophenylhexanoyl CoA + H+ + NADPH <-> 3 Hydroxyphenylhexanoyl CoA + NADP+  (cytosol)
   Genes: k141_34_67

50. R hydroxy phenyl acyl CoA thioesterase  Phenyl C60
   3 Hydroxyphenylhexanoyl CoA + H2O -> 3 Hydroxy 6 phenylhexanoic acid + CoA + H+  (cytosol)

51. R 3 Hydroxyacid Acyl CoA Synthetase  Phenyl C60
   3 Hydroxy 6 phenylhexanoic acid + ATP + CoA -> 3 Hydroxyphenylhexanoyl CoA + AMP + Diphosphate  (cytosol)
   Genes: k141_53_73

52. R  Hydroxyacyl CoANADP oxidoreductase
   3 Oxophenylheptanoyl CoA + H+ + NADPH <-> 3 Hydroxyphenylheptanoyl CoA + NADP+  (cytosol)
   Genes: k141_34_67

53. R hydroxy phenyl acyl CoA thioesterase  Phenyl C70
   3 Hydroxyphenylheptanoyl CoA + H2O -> 3 Hydroxy 7 phenylheptanoic acid + CoA + H+  (cytosol)

54. R 3 Hydroxyacid Acyl CoA Synthetase  Phenyl C70
   3 Hydroxy 7 phenylheptanoic acid + ATP + CoA -> 3 Hydroxyphenylheptanoyl CoA + AMP + Diphosphate  (cytosol)
   Genes: k141_53_73

55. R  Hydroxyacyl CoANADP oxidoreductase
   3 Oxophenyloctanoyl CoA + H+ + NADPH <-> 3 Hydroxyphenyloctanoyl CoA + NADP+  (cytosol)
   Genes: k141_34_67

56. R hydroxy phenyl acyl CoA thioesterase  Phenyl C80
   3 Hydroxyphenyloctanoyl CoA + H2O -> 3 Hydroxy 8 phenyloctanoic acid + CoA + H+  (cytosol)

57. R 3 Hydroxyacid Acyl CoA Synthetase  Phenyl C80
   3 Hydroxy 8 phenyloctanoic acid + ATP + CoA -> 3 Hydroxyphenyloctanoyl CoA + AMP + Diphosphate  (cytosol)
   Genes: k141_53_73

58. R  Hydroxyacyl CoANADP oxidoreductase
   3 Oxophenylnonanoyl CoA + H+ + NADPH <-> 3 Hydroxyphenylnonanoyl CoA + NADP+  (cytosol)
   Genes: k141_34_67

59. R hydroxy phenyl acyl CoA thioesterase  Phenyl C90
   3 Hydroxyphenylnonanoyl CoA + H2O -> 3 Hydroxy 9 phenylnonanoic acid + CoA + H+  (cytosol)

60. R 3 Hydroxyacid Acyl CoA Synthetase  Phenyl C90
   3 Hydroxy 9 phenylnonanoic acid + ATP + CoA -> 3 Hydroxyphenylnonanoyl CoA + AMP + Diphosphate  (cytosol)
   Genes: k141_53_73

61. R  Hydroxyacyl CoANADP oxidoreductase
   3 Oxo 6 acetylthiohexanoyl CoA + H+ + NADPH <-> 3 Hydroxy 6 acetylthiohexanoyl CoA + NADP+  (cytosol)
   Genes: k141_34_67

62. R hydroxy acetylthio acyl CoA thioesterase  Acetylthio C60
   3 Hydroxy 6 acetylthiohexanoyl CoA + H2O -> 3 Hydroxy 6acetylthiohexanoic acid + CoA + H+  (cytosol)

63. R 3 Hydroxyacid Acyl CoA Synthetase  Acetylthio C60
   3 Hydroxy 6acetylthiohexanoic acid + ATP + CoA -> 3 Hydroxy 6 acetylthiohexanoyl CoA + AMP + Diphosphate  (cytosol)
   Genes: k141_53_73

64. R 3 Hydroxyacid Acyl CoA Synthetase  C101
   3 Hydroxy 4Z decenic acid + ATP + CoA -> 3 Hydroxy 4Z decenoyl CoA + AMP + Diphosphate  (cytosol)
   Genes: k141_23_197 or k141_53_73

65. R hydroxy phenyl acyl CoA thioesterase  C101
   3 Hydroxy 4Z decenoyl CoA + H2O -> 3 Hydroxy 4Z decenic acid + CoA + H+  (cytosol)

66. R 3 Hydroxyacid Acyl CoA Synthetase  C160
   3 Hydroxyhexadecanoic acid + ATP + CoA -> 3 Hydroxyhexadecanoyl CoA + AMP + Diphosphate  (cytosol)
   Genes: k141_23_197 or k141_53_73

67. R hydroxy acyl CoA thioesterase  C160
   3 Hydroxyhexadecanoyl CoA + H2O -> 3 Hydroxyhexadecanoic acid + CoA + H+  (cytosol)

68. R 3 Hydroxyacid Acyl CoA Synthetase  C50
   3 Hydroxypentanoic acid + ATP + CoA -> 3 Hydroxpypentoyl CoA + AMP + Diphosphate  (cytosol)
   Genes: k141_23_197 or k141_53_73

69. 3 hydroxyacyl Coa dehydratase   3R  3 hydroxypentanoyl CoA
   3 Hydroxpypentoyl CoA <-> H2O + Pent-2-enoyl-CoA  (cytosol)

70. R hydroxy acyl CoA thioesterase  C50
   3 Hydroxpypentoyl CoA + H2O -> 3 Hydroxypentanoic acid + CoA + H+  (cytosol)

71. R 3 Hydroxyacid Acyl CoA Synthetase  Acetylthio C40
   3 Hydroxy 4 acetylthiobutanoic acid + ATP + CoA -> 3 Hydroxy 4 acetylthiobutanyl CoA + AMP + Diphosphate  (cytosol)
   Genes: k141_53_73

72. R hydroxy acetylthio acyl CoA thioesterase  Acetylthio C40
   3 Hydroxy 4 acetylthiobutanyl CoA + H2O -> 3 Hydroxy 4 acetylthiobutanoic acid + CoA + H+  (cytosol)

Subsystem: PHAs Metabolism